One subsystem of Path2Models BMID000000142011, a genome-scale metabolic model of Herbaspirillum seropedicae (strain SmR1): 9 reactions and 20 genes.
The model assigns no subsystems; reactions are grouped by the KEGG pathway of their KEGG reaction, so a group may be only a fragment of its pathway. Arrows are two-way because the pipeline did not curate directions.

1. D-Ribulose-5-phosphate 3-epimerase, EC 5.1.3.1
   D-xylulose 5-phosphate(2-) <-> D-ribulose 5-phosphate(2-)  (intracellular)
   Genes: Hsero_3890 or MetaCyc_GCTT_3890_MONOMER

2. ATP:D-xylulose 5-phosphotransferase, EC 2.7.1.17
   H(+) + D-xylulose 5-phosphate(2-) + ADP <-> ATP + D-Xylulose  (intracellular)
   Genes: Hsero_0446 or Hsero_3399

3. D-arabinitol:NAD 4-oxidoreductase, EC 1.1.1.11
   H(+) + NADH(2-) + D-Xylulose <-> D-arabinitol + NAD(+)  (intracellular)
   Genes: Hsero_0445

4. Ribitol:NAD+ 2-oxidoreductase, EC 1.1.1.56
   H(+) + NADH(2-) + D-Ribulose <-> D-ribitol + NAD(+)  (intracellular)
   Genes: Hsero_1065

5. Xylitol:NAD+ 2-oxidoreductase (D-xylulose-forming), EC 1.1.1.9
   H(+) + NADH(2-) + D-Xylulose <-> xylitol + NAD(+)  (intracellular)
   Genes: Hsero_3396

6. UDP-glucose:NAD+ 6-oxidoreductase, EC 1.1.1.22
   H2O + UDP-D-glucose(2-) + 2 NAD(+) <-> 3 H(+) + 2 NADH(2-) + UDP-alpha-D-glucuronate(3-)  (intracellular)
   Genes: Hsero_2003 or Hsero_3685 or MetaCyc_GCTT_2003_MONOMER or MetaCyc_GCTT_3685_MONOMER

7. UTP:alpha-D-glucose-1-phosphate uridylyltransferase, EC 2.7.7.9
   H(+) + diphosphate(3-) + UDP-D-glucose(2-) <-> H(+) + UTP (3-) + alpha-D-glucose 1-phosphate(2-)  (intracellular)
   Genes: Hsero_2168 or MetaCyc_GCTT_2168_MONOMER or MetaCyc_GCTT_2666_MONOMER

8. D-altronate hydro-lyase (2-dehydro-3-deoxy-D-gluconate-forming), EC 4.2.1.7
   H2O + 2-dehydro-3-deoxy-D-gluconate <-> D-altronate  (intracellular)
   Genes: Hsero_3876 or MetaCyc_GCTT_3876_MONOMER

9. 2,5-dioxopentanoate:NADP+ 5-oxidoreductase, EC 1.2.1.-, 1.2.1.26, 1.2.1.3
   H2O + NADP(+) + 2,5-dioxopentanoate <-> 2 H(+) + 2-oxoglutarate + NADPH  (intracellular)
   Genes: Hsero_1022 or Hsero_1896 or Hsero_2254 or MetaCyc_GCTT_1440_MONOMER

Subsystem: Pentose and glucuronate interconversions